AGORA2 Escherichia coli KTE97: Heme synthesis
Organism: Escherichia coli KTE97
9 reactions and 11 genes.

- Fe2+ + Protoporphyrin → 2 H+ + Protoheme in the cytosol. Ferrochelatase, Cytosol, encoded by WI1_RS20475. MetaNetX MNXR70157.
- Farnesyl diphosphate + H2O + Protoheme → Heme O + Diphosphate in the cytosol. Heme O synthase (EC 2.5.1.-), encoded by WI1_RS20705. MetaNetX MNXR83103.
- L-Glutamate 1-semialdehyde ⇌ 5-Amino-4-oxopentanoate in the cytosol. glutamate-1-semialdehyde aminotransferase (EC 5.4.3.8), encoded by WI1_RS21855. MetaNetX MNXR2422.
- 2 5-Amino-4-oxopentanoate → 2 H2O + H+ + Porphobilinogen in the cytosol. Porphobilinogen Synthase (EC 4.2.1.24), encoded by WI1_RS20970. Rhea 24067; KEGG R00036; MetaNetX MNXR103095.
- H2O + 4 Porphobilinogen → Hydroxymethylbilane + 4 Ammonium in the cytosol. Hydroxymethylbilane Synthase (EC 2.5.1.61, 4.3.1.8), encoded by WI1_RS04120. Rhea 13188; KEGG R00084; MetaNetX MNXR100658.
- Hydroxymethylbilane → H2O + Uroporphyrinogen III in the cytosol. Uroporphyrinogen-Iii Synthase (EC 4.2.1.75), encoded by (WP_000026063.1 or WI1_RS04125) or (WP_001532998.1 or WI1_RS21135). KEGG R03165; MetaNetX MNXR105139.
- 4 H+ + Uroporphyrinogen III → 4 CO2 + Coproporphyrinogen III in the cytosol. Uroporphyrinogen Decarboxylase (Uroporphyrinogen Iii) (EC 4.1.1.37), encoded by WI1_RS02855. KEGG R03197; MetaNetX MNXR105140.
- Coproporphyrinogen III + 2 H+ + O2 → 2 CO2 + 2 H2O + Protoporphyrinogen IX in the cytosol. Coproporphyrinogen Oxidase (O2 Required) (EC 1.3.3.3), encoded by WI1_RS10935. Rhea 18260; KEGG R03220; MetaNetX MNXR96880.
- UroporphyrinogenI + 4 H+ → 4 CO2 + Coproporphyrinogen I in the cytosol. uroporphyrinogen decarboxylase (uroporphyrinogen I) (EC 4.1.1.37), encoded by WI1_RS02855. MetaNetX MNXR5289.

Genes: WI1_RS10935, WI1_RS20475, WI1_RS21855, WI1_RS20705, WI1_RS04120, WI1_RS20970, WP_000026063.1, WI1_RS04125, WP_001532998.1, WI1_RS21135, WI1_RS02855